Organism: Escherichia coli DORA_B_14
Category: Metabolite Pathway / Metabolic

Summary
The metabolism of pyrimidines begins with L-glutamine interacting with water molecule and a hydrogen carbonate through an ATP driven carbamoyl phosphate synthetase resulting in a hydrogen ion, an ADP, a phosphate, an L-glutamic acid and a carbamoyl phosphate. The latter compound interacts with an L-aspartic acid through a aspartate transcarbamylase resulting in a phosphate, a hydrogen ion and a N-carbamoyl-L-aspartate. The latter compound interacts with a hydrogen ion through a dihydroorotase resulting in the release of a water molecule and a 4,5-dihydroorotic acid. This compound interacts with an ubiquinone-1 through a dihydroorotate dehydrogenase, type 2 resulting in a release of an ubiquinol-1 and an orotic acid. The orotic acid then interacts with a phosphoribosyl pyrophosphate through a orotate phosphoribosyltransferase resulting in a pyrophosphate and an orotidylic acid. The latter compound then interacts with a hydrogen ion through an orotidine-5 '-phosphate decarboxylase, resulting in an release of carbon dioxide and an Uridine 5' monophosphate. The Uridine 5' monophosphate process to get phosphorylated by an ATP driven UMP kinase resulting in the release of an ADP and an Uridine 5--diphosphate. Uridine 5-diphosphate can be metabolized in multiple ways in order to produce a Deoxyuridine triphosphate. 1.-Uridine 5-diphosphate interacts with a reduced thioredoxin through a ribonucleoside diphosphate reductase 1 resulting in the release of a water molecule and an oxidized thioredoxin and an dUDP. The dUDP is then phosphorylated by an ATP through a nucleoside diphosphate kinase resulting in the release of an ADP and a DeoxyUridine triphosphate. 2.-Uridine 5-diphosphate interacts with a reduced NrdH glutaredoxin-like protein through a Ribonucleoside-diphosphate reductase 1 resulting in a release of a water molecule, an oxidized NrdH glutaredoxin-like protein and a dUDP. The dUDP is then phosphorylated by an ATP through a nucleoside diphosphate kinase resulting in the release of an ADP and a DeoxyUridine triphosphate. 3.-Uridine 5-diphosphate is phosphorylated by an ATP-driven nucleoside diphosphate kinase resulting in an ADP and an Uridinetriphosphate. The latter compound interacts with a reduced flavodoxin through ribonucleoside-triphosphate reductase resulting in the release of an oxidized flavodoxin, a water molecule and a Deoxyuridine triphosphate 4.-Uridine 5-diphosphate is phosphorylated by an ATP-driven nucleoside diphosphate kinase resulting in an ADP and an Uridinetriphosphate The uridine triphosphate interacts with a L-glutamine and a water molecule through an ATP driven CTP synthase resulting in an ADP, a phosphate, a hydrogen ion, an L-glutamic acid and a cytidine triphosphate. The cytidine triphosphate interacts with a reduced flavodoxin through a ribonucleoside-triphosphate reductase resulting in the release of a water molecule, an oxidized flavodoxin and a dCTP. The dCTP interacts with a water molecule and a hydrogen ion through a dCTP deaminase resulting in a release of an ammonium molecule and a Deoxyuridine triphosphate. 5.-Uridine 5-diphosphate is phosphorylated by an ATP-driven nucleoside diphosphate kinase resulting in an ADP and an Uridinetriphosphate The uridine triphosphate interacts with a L-glutamine and a water molecule through an ATP driven CTP synthase resulting in an ADP, a phosphate, a hydrogen ion, an L-glutamic acid and a cytidine triphosphate. The cytidine triphosphate then interacts spontaneously with a water molecule resulting in the release of a phosphate, a hydrogen ion and a CDP. The CDP then interacts with a reduced NrdH glutaredoxin-like protein through a ribonucleoside-diphosphate reductase 2 resulting in the release of a water molecule, an oxidized NrdH glutaredoxin-like protein and a dCDP. The dCDP is then phosphorylated through an ATP driven nucleoside diphosphate kinase resulting in an ADP and a dCTP. The dCTP interacts with a water molecule and a hydrogen ion through a dCTP deaminase resulting in a release of an ammonium molecule and a Deoxyuridine triphosphate. 6.-Uridine 5-diphosphate is phosphorylated by an ATP-driven nucleoside diphosphate kinase resulting in an ADP and an Uridinetriphosphate The uridine triphosphate interacts with a L-glutamine and a water molecule through an ATP driven CTP synthase resulting in an ADP, a phosphate, a hydrogen ion, an L-glutamic acid and a cytidine triphosphate. The cytidine triphosphate then interacts spontaneously with a water molecule resulting in the release of a phosphate, a hydrogen ion and a CDP. The CDP interacts with a reduced thioredoxin through a ribonucleoside diphosphate reductase 1 resulting in a release of a water molecule, an oxidized thioredoxin and a dCDP. The dCDP is then phosphorylated through an ATP driven nucleoside diphosphate kinase resulting in an ADP and a dCTP. The dCTP interacts with a water molecule and a hydrogen ion through a dCTP deaminase resulting in a release of an ammonium molecule and a Deoxyuridine triphosphate. The deoxyuridine triphosphate then interacts with a water molecule through a nucleoside triphosphate pyrophosphohydrolase resulting in a release of a hydrogen ion, a phosphate and a dUMP. The dUMP then interacts with a methenyltetrahydrofolate through a thymidylate synthase resulting in a dihydrofolic acid and a 5-thymidylic acid. Then 5-thymidylic acid is then phosphorylated through a nucleoside diphosphate kinase resulting in the release of an ADP and thymidine 5'-triphosphate.

References
PMID 6308632, PMID 6377309, PMID 1630901, PMID 6330744

Pathway: Pyrimidine Metabolism (SMP0455073)